Cardiolipin Biosynthesis CL(8:0/13:0/i-13:0/i-16:0) (SMP0671177)

Organism: Rattus norvegicus
Category: Metabolite Pathway / Metabolic
Propagated by homology from SMP0228752

Description
Cardiolipin (CL) is an important component of the inner mitochondrial membrane where it constitutes about 20% of the total lipid composition. It is essential for the optimal function of numerous enzymes that are involved in mitochondrial energy metabolism (Wikipedia). Cardiolipin biosynthesis occurs mainly in the mitochondria, but there also exists an alternative synthesis route for CDP-diacylglycerol that takes place in the endoplasmic reticulum. This second route may supplement this pathway. All membrane-localized enzymes are coloured dark green in the image. First, dihydroxyacetone phosphate (or glycerone phosphate) from glycolysis is used by the cytosolic enzyme glycerol-3-phosphate dehydrogenase [NAD(+)] to synthesize sn-glycerol 3-phosphate. Second, the mitochondrial outer membrane enzyme glycerol-3-phosphate acyltransferase esterifies an acyl-group to the sn-1 position of sn-glycerol 3-phosphate to form 1-acyl-sn-glycerol 3-phosphate (lysophosphatidic acid or LPA). Third, the enzyme 1-acyl-sn-glycerol-3-phosphate acyltransferase converts LPA into phosphatidic acid (PA or 1,2-diacyl-sn-glycerol 3-phosphate) by esterifying an acyl-group to the sn-2 position of the glycerol backbone. PA is then transferred to the inner mitochondrial membrane to continue cardiolipin synthesis. Fourth, magnesium-dependent phosphatidate cytidylyltransferase catalyzes the conversion of PA into CDP-diacylglycerol. Fifth, CDP-diacylglycerol--glycerol-3-phosphate 3-phosphatidyltransferase synthesizes phosphatidylglycerophosphate (PGP). Sixth, phosphatidylglycerophosphatase and protein-tyrosine phosphatase dephosphorylates PGP to form phosphatidylglycerol (PG). Last, cardiolipin synthase catalyzes the synthesis of cardiolipin by transferring a phosphatidyl group from a second CDP-diacylglycerol to PG. It requires a divalent metal cation cofactor.

References
PMID 15057822, PMID 22673903, PMID 15489334, PMID 15632090